A KEGG organism pathway
Organism: Molothrus ater (brown-headed cowbird) (Eukaryotes > Animals > Birds > Passeriformes)
Derived from the reference map by orthology, which does not show that the pathway is active here.
Only part of this genome's gene assignments is listed here. (part 9 of 9)

## Further reactions
  Protein N6-methyl-L-lysine <=> Protein N6,N6-dimethyl-L-lysine. S-Adenosyl-L-methionine + Protein N6-methyl-L-lysine <=> S-Adenosyl-L-homocysteine + Protein N6,N6-dimethyl-L-lysine (R04866, EC 2.1.1.354, 2.1.1.355, 2.1.1.356, 2.1.1.357, 2.1.1.360). Catalysed by [histone H3]-lysine4 N-trimethyltransferase ASH1L: 118695933; [histone H3]-lysine4 N-trimethyltransferase MLL1: KMT2A; [histone H3]-lysine4 N-trimethyltransferase MLL3: KMT2C; [histone H3]-lysine4 N-trimethyltransferase MLL5: KMT2E; [histone H3]-lysine4 N-trimethyltransferase SETD1: SETD1B; [histone H3]-lysine36 N-dimethyltransferase NSD2: NSD2; [histone H3]-lysine4/36 N-trimethyltransferase SMYD: SMYD3, SMYD2, SMYD1; [histone H3]-lysine79 N-trimethyltransferase: DOT1L; [histone H3]-lysine27 N-trimethyltransferase EZH2: EZH2; [histone H3]-lysine9 N-trimethyltransferase PRDM2: PRDM2; [histone H3]-lysine36 N-dimethyltransferase SETMAR: 118691598; [histone H3]-lysine36 N-dimethyltransferase NSD1: NSD1; [histone H3]-lysine27 N-trimethyltransferase EZH1: EZH1.
  Protein N6,N6-dimethyl-L-lysine <=> Protein N6,N6,N6-trimethyl-L-lysine. S-Adenosyl-L-methionine + Protein N6,N6-dimethyl-L-lysine <=> S-Adenosyl-L-homocysteine + Protein N6,N6,N6-trimethyl-L-lysine (R04867, EC 2.1.1.354, 2.1.1.355, 2.1.1.356, 2.1.1.360, 2.1.1.366). Catalysed by [histone H3]-lysine4 N-trimethyltransferase ASH1L: 118695933; [histone H3]-lysine4 N-trimethyltransferase MLL1: KMT2A; [histone H3]-lysine4 N-trimethyltransferase MLL3: KMT2C; [histone H3]-lysine4 N-trimethyltransferase MLL5: KMT2E; [histone H3]-N6,N6-dimethyl-lysine9 N-methyltransferase: SETDB1 (118695936); [histone H3]-lysine4 N-trimethyltransferase SETD1: SETD1B; [histone H3]-lysine36 N-dimethyltransferase NSD2: NSD2; [histone H3]-lysine4/36 N-trimethyltransferase SMYD: SMYD3, SMYD2, SMYD1; [histone H3]-lysine79 N-trimethyltransferase: DOT1L; [histone H3]-lysine27 N-trimethyltransferase EZH2: EZH2; [histone H3]-lysine9 N-trimethyltransferase PRDM2: PRDM2; [histone H3]-lysine36 N-dimethyltransferase NSD1: NSD1; [histone H3]-lysine27 N-trimethyltransferase EZH1: EZH1.
  Glutaminyl-tRNA <=> L-Glutamyl-tRNA(Gln). Glutaminyl-tRNA + L-Glutamate + Orthophosphate + ADP <=> L-Glutamyl-tRNA(Gln) + L-Glutamine + ATP + H2O (R03905, EC 6.3.5.7). Catalysed by aspartyl-tRNA(Asn)/glutamyl-tRNA(Gln) amidotransferase subunit B: GATB (118686460).
  Chondroitin <=> Dermatan (R04104, EC 5.1.3.19). Catalysed by chondroitin-glucuronate 5-epimerase: DSE (118685748), DSEL (129046588).
  3-Hydroxyisovaleryl-CoA <=> 3-Methylcrotonyl-CoA. 3-Hydroxyisovaleryl-CoA <=> 3-Methylcrotonyl-CoA + H2O (R04137, EC 4.2.1.17). Catalysed by enoyl-CoA hydratase: ECHS1; enoyl-CoA hydratase / 3-hydroxyacyl-CoA dehydrogenase / 3,2-trans-enoyl-CoA isomerase: EHHADH; enoyl-CoA hydratase / long-chain 3-hydroxyacyl-CoA dehydrogenase: HADHA.
  2-Acyl-1-alkyl-sn-glycero-3-phosphate <=> 1-Alkyl-2-acylglycerol. 2-Acyl-1-alkyl-sn-glycero-3-phosphate + H2O <=> 1-Alkyl-2-acylglycerol + Orthophosphate (R04162, EC 3.1.3.4). Catalysed by phospholipid phosphatase: PLPP3, PLPP2, PLPP1.
  alpha-D-Galactosyl-(1->4)-beta-D-galactosyl-(1->4)-beta-D-glucosyl-(1<->1)-ceramide <=> Lactosylceramide. alpha-D-Galactosyl-(1->4)-beta-D-galactosyl-(1->4)-beta-D-glucosyl-(1<->1)-ceramide + H2O <=> D-Galactose + Lactosylceramide (R03618, EC 3.2.1.22). Catalysed by alpha-galactosidase: GLA.
  (2S,3S)-3-Hydroxy-2-methylbutanoyl-CoA <=> 2-Methylacetoacetyl-CoA. (2S,3S)-3-Hydroxy-2-methylbutanoyl-CoA + NAD+ <=> 2-Methylacetoacetyl-CoA + NADH + H+ (R04203, EC 1.1.1.35). Catalysed by 3-hydroxyacyl-CoA dehydrogenase: HADH; enoyl-CoA hydratase / 3-hydroxyacyl-CoA dehydrogenase / 3,2-trans-enoyl-CoA isomerase: EHHADH.
  (2S,3S)-3-Hydroxy-2-methylbutanoyl-CoA <=> 2-Methylbut-2-enoyl-CoA. (2S,3S)-3-Hydroxy-2-methylbutanoyl-CoA <=> 2-Methylbut-2-enoyl-CoA + H2O (R04204, EC 4.2.1.17). Catalysed by enoyl-CoA hydratase: ECHS1; enoyl-CoA hydratase / 3-hydroxyacyl-CoA dehydrogenase / 3,2-trans-enoyl-CoA isomerase: EHHADH; enoyl-CoA hydratase / long-chain 3-hydroxyacyl-CoA dehydrogenase: HADHA.
  2-Methylbut-2-enoyl-CoA <=> (S)-2-Methylbutanoyl-CoA. (S)-2-Methylbutanoyl-CoA + Acceptor <=> 2-Methylbut-2-enoyl-CoA + Reduced acceptor (R03172, EC 1.3.8.1, 1.3.8.5, 1.3.8.7). Catalysed by butyryl-CoA dehydrogenase: ACADS; acyl-CoA dehydrogenase: ACADM; short-chain 2-methylacyl-CoA dehydrogenase: ACADSB.
  2-Aminoethylphosphonate <=> CMP-2-aminoethylphosphonate. CTP + 2-Aminoethylphosphonate <=> Diphosphate + CMP-2-aminoethylphosphonate (R04247, EC 2.7.7.14). Catalysed by ethanolamine-phosphate cytidylyltransferase: PCYT2.
  CMP-2-aminoethylphosphonate <=> Diacylglyceryl-2-aminoethylphosphonate. CMP-2-aminoethylphosphonate + 1,2-Diacyl-sn-glycerol <=> CMP + Diacylglyceryl-2-aminoethylphosphonate (R04920, EC 2.7.8.1). Catalysed by choline/ethanolamine phosphotransferase: CEPT1.
  O-1-Alk-1-enyl-2-acyl-sn-glycero-3-phosphoethanolamine <=> 1-Alkyl-2-acylglycerophosphoethanolamine. 1-Alkyl-2-acylglycerophosphoethanolamine + 2 Ferrocytochrome b5 + Oxygen + 2 H+ <=> O-1-Alk-1-enyl-2-acyl-sn-glycero-3-phosphoethanolamine + 2 Ferricytochrome b5 + 2 H2O (R04571, EC 1.14.19.77). Catalysed by plasmanylethanolamine desaturase: PEDS1 (118694423).
  O-1-Alk-1-enyl-2-acyl-sn-glycero-3-phosphoethanolamine <=> 1-Alkenyl-2-acylglycerol. O-1-Alk-1-enyl-2-acyl-sn-glycero-3-phosphoethanolamine + CMP <=> 1-Alkenyl-2-acylglycerol + CDP-ethanolamine (R07384, EC 2.7.8.1). Catalysed by choline/ethanolamine phosphotransferase: CEPT1.
  O-1-Alk-1-enyl-2-acyl-sn-glycero-3-phosphoethanolamine <=> 2-Acyl-1-(1-alkenyl)-sn-glycero-3-phosphate. O-1-Alk-1-enyl-2-acyl-sn-glycero-3-phosphoethanolamine + H2O <=> 2-Acyl-1-(1-alkenyl)-sn-glycero-3-phosphate + Ethanolamine (R07385, EC 3.1.4.4). Catalysed by phospholipase D1/2: PLD1; phospholipase D3/4: PLD4.
  Phosphatidylinositol-3,4,5-trisphosphate <=> 1-Phosphatidyl-D-myo-inositol 4,5-bisphosphate. Phosphatidylinositol-3,4,5-trisphosphate + H2O <=> 1-Phosphatidyl-D-myo-inositol 4,5-bisphosphate + Orthophosphate (R04513, EC 3.1.3.67). Catalysed by phosphatidylinositol-3,4,5-trisphosphate 3-phosphatase and dual-specificity protein phosphatase PTEN: PTEN.
  Phosphatidylinositol-3,4,5-trisphosphate <=> 1-Phosphatidyl-D-myo-inositol 4,5-bisphosphate. ATP + 1-Phosphatidyl-D-myo-inositol 4,5-bisphosphate <=> ADP + Phosphatidylinositol-3,4,5-trisphosphate (R04545, EC 2.7.1.153). Catalysed by phosphatidylinositol-4,5-bisphosphate 3-kinase catalytic subunit alpha/beta/delta: PIK3CA (118689933), PIK3CB (118690343), PIK3CD (118694961); phosphatidylinositol-4,5-bisphosphate 3-kinase catalytic subunit gamma: PIK3CG (118698147).
  D-Galactosyl-N-acetyl-D-galactosaminyl-(N-acetylneuraminyl)-D-galactosyl-D-glucosylceramide <=> N-Acetyl-D-galactosaminyl-(N-acetylneuraminyl)-D-galactosyl-D-glucosylceramide. D-Galactosyl-N-acetyl-D-galactosaminyl-(N-acetylneuraminyl)-D-galactosyl-D-glucosylceramide + H2O <=> N-Acetyl-D-galactosaminyl-(N-acetylneuraminyl)-D-galactosyl-D-glucosylceramide + D-Galactose (R04633, EC 3.2.1.23). Catalysed by beta-galactosidase: GLB1.
  GM3 <=> Lactosylceramide. Lactosylceramide + N-Acetylneuraminate <=> GM3 + H2O (R03491, EC 3.2.1.18). Catalysed by sialidase-2/3/4: NEU2, NEU4, NEU3.
  5-Hydroxyindoleacetaldehyde <=> 5-Hydroxyindoleacetate. 5-Hydroxyindoleacetaldehyde + NAD+ + H2O <=> 5-Hydroxyindoleacetate + H+ + NADH (R04903, EC 1.2.1.3). Catalysed by aldehyde dehydrogenase family 9 member A1: ALDH9A1; aldehyde dehydrogenase family 7 member A1: ALDH7A1.
  5-Hydroxyindoleacetaldehyde <=> 5-Hydroxyindoleacetate. 5-Hydroxyindoleacetaldehyde + Oxygen + H2O <=> 5-Hydroxyindoleacetate + Hydrogen peroxide (R04904, EC 1.2.3.1). Catalysed by aldehyde oxidase: AOX1.
  5-Hydroxykynurenamine <=> 4,6-Dihydroxyquinoline. 5-Hydroxykynurenamine + H2O + Oxygen <=> 4,6-Dihydroxyquinoline + Ammonia + Hydrogen peroxide + H2O (R04908, EC 1.4.3.4). Catalysed by monoamine oxidase: MAOB, 118691073.
  5-Hydroxykynurenamine <=> 5-Hydroxykynurenine. 5-Hydroxykynurenamine + CO2 <=> 5-Hydroxykynurenine (R04909, EC 4.1.1.28). Catalysed by aromatic-L-amino-acid/L-tryptophan decarboxylase: DDC.
  Se-Methyl-L-selenocysteine <=> Methaneselenol. Se-Methyl-L-selenocysteine + H2O <=> Pyruvate + Ammonia + Methaneselenol (R09366, EC 4.4.1.13). Catalysed by kynurenine---oxoglutarate transaminase / cysteine-S-conjugate beta-lyase / glutamine---phenylpyruvate transaminase: KYAT3.
  L-Selenocystathionine <=> Selenohomocysteine. L-Selenocystathionine + H2O <=> Selenohomocysteine + Ammonia + Pyruvate (R04941, EC 4.4.1.13). Catalysed by kynurenine---oxoglutarate transaminase / cysteine-S-conjugate beta-lyase / glutamine---phenylpyruvate transaminase: KYAT3.
  D-Urobilinogen <=> Bilirubin beta-diglucuronide. Bilirubin beta-diglucuronide + 2 H2O + 3 Reduced acceptor <=> D-Urobilinogen + 2 D-Glucuronate + 3 Acceptor (R04979, EC 3.2.1.31). Catalysed by beta-glucuronidase: GUSB.
  GA1 <=> GA2. GA1 + H2O <=> GA2 + D-Galactose (R05112, EC 3.2.1.23). Catalysed by beta-galactosidase: GLB1.
  trans-3-Chloroallyl aldehyde <=> trans-3-Chloro-2-propene-1-ol. trans-3-Chloro-2-propene-1-ol + NAD+ <=> trans-3-Chloroallyl aldehyde + NADH + H+ (R05233, EC 1.1.1.1). Catalysed by S-(hydroxymethyl)glutathione dehydrogenase / alcohol dehydrogenase: 118686386.
  cis-3-Chloroallyl aldehyde <=> cis-3-Chloro-2-propene-1-ol. cis-3-Chloro-2-propene-1-ol + NAD+ <=> cis-3-Chloroallyl aldehyde + NADH + H+ (R05234, EC 1.1.1.1). Catalysed by S-(hydroxymethyl)glutathione dehydrogenase / alcohol dehydrogenase: 118686386.
  1-Phosphatidyl-1D-myo-inositol 3,5-bisphosphate <=> 1-Phosphatidyl-1D-myo-inositol 3-phosphate. ATP + 1-Phosphatidyl-1D-myo-inositol 3-phosphate <=> ADP + 1-Phosphatidyl-1D-myo-inositol 3,5-bisphosphate (R05802, EC 2.7.1.150). Catalysed by 1-phosphatidylinositol-3-phosphate 5-kinase: PIKFYVE (118688752).
  GD1a <=> GM1b. CMP-N-acetylneuraminate + GM1b <=> CMP + GD1a (R05959, EC 2.4.3.7). Catalysed by N-acetylgalactosaminide alpha-2,6-sialyltransferase (sialyltransferase 7D): ST6GALNAC4; N-acetylgalactosaminide alpha-2,6-sialyltransferase (sialyltransferase 7E): ST6GALNAC5 (118689752).
  Forssman antigen <=> Globoside. UDP-N-acetyl-D-galactosamine + Globoside <=> UDP + Forssman antigen (R05965, EC 2.4.1.88). Catalysed by globoside alpha-N-acetylgalactosaminyltransferase: 118693494.
  Type IA glycolipid <=> IV2Fuc-Lc4Cer. UDP-N-acetyl-D-galactosamine + IV2Fuc-Lc4Cer <=> UDP + Type IA glycolipid (R06167, EC 2.4.1.40). Catalysed by histo-blood group ABO system transferase: 118696500.
  Type II A antigen <=> IV2Fuc-nLc4Cer. UDP-N-acetyl-D-galactosamine + IV2Fuc-nLc4Cer <=> UDP + Type II A antigen (R06187, EC 2.4.1.40). Catalysed by histo-blood group ABO system transferase: 118696500.
  Type IIIH glycolipid <=> Type IIIA glycolipid. UDP-N-acetyl-D-galactosamine + Type IIIH glycolipid <=> UDP + Type IIIA glycolipid (R06197, EC 2.4.1.40). Catalysed by histo-blood group ABO system transferase: 118696500.
  20-HETE <=> Arachidonate. Arachidonate + [Reduced NADPH---hemoprotein reductase] + Oxygen <=> 20-HETE + [Oxidized NADPH---hemoprotein reductase] + H2O (R07041, EC 1.14.14.80). Catalysed by long-chain fatty acid omega-monooxygenase: 118686521.
  11H-14,15-EETA <=> 15(S)-HPETE. 15(S)-HPETE <=> 11H-14,15-EETA (R07043, EC 1.14.14.1). Catalysed by cytochrome P450 family 2 subfamily C: 118688164.
  15(S)-HPETE <=> 15H-11,12-EETA (R07042, EC 1.14.14.1). Catalysed by cytochrome P450 family 2 subfamily C: 118688164.
  19(S)-HETE <=> Arachidonate. Arachidonate + [Reduced NADPH---hemoprotein reductase] + Oxygen <=> 19(S)-HETE + [Oxidized NADPH---hemoprotein reductase] + H2O (R07046, EC 1.14.14.80). Catalysed by long-chain fatty acid omega-monooxygenase: 118686521.
  9(10)-EpOME <=> Linoleate. Linoleate + Oxygen + NADPH + H+ <=> 9(10)-EpOME + NADP+ + H2O (R07055, EC 1.14.14.1). Catalysed by cytochrome P450 family 2 subfamily C: 118688164; cytochrome P450 family 3 subfamily A: 118692543.
  12(13)-EpOME <=> Linoleate. Linoleate + Oxygen + NADPH + H+ <=> 12(13)-EpOME + NADP+ + H2O (R07056, EC 1.14.14.1). Catalysed by cytochrome P450 family 2 subfamily C: 118688164; cytochrome P450 family 3 subfamily A: 118692543.
  1-(1-Alkenyl)-sn-glycero-3-phosphoethanolamine <=> O-1-Alk-1-enyl-2-acyl-sn-glycero-3-phosphoethanolamine. O-1-Alk-1-enyl-2-acyl-sn-glycero-3-phosphoethanolamine + H2O <=> 1-(1-Alkenyl)-sn-glycero-3-phosphoethanolamine + Carboxylate (R07379, EC 3.1.1.4). Catalysed by secretory phospholipase A2: PLA2G12A, PLA2G12B, 118689540, PLA2G10, PLA2G1B, 118694977, 118694978, 118694979; phospholipase B1, membrane-associated: PLB1; calcium-independent phospholipase A2: PLA2G6.
  1-(1-Alkenyl)-sn-glycero-3-phosphoethanolamine <=> 1-(1-Alkenyl)-sn-glycerol. 1-(1-Alkenyl)-sn-glycero-3-phosphoethanolamine + H2O <=> 1-(1-Alkenyl)-sn-glycerol + Ethanolamine phosphate (R07380, EC 3.1.4.-). Catalysed by ectonucleotide pyrophosphatase/phosphodiesterase family member 6: ENPP6 (118686579).
  1-(1-Alkenyl)-sn-glycero-3-phosphoethanolamine <=> 1-(1-Alkenyl)-sn-glycero-3-phosphate. 1-(1-Alkenyl)-sn-glycero-3-phosphoethanolamine + H2O <=> 1-(1-Alkenyl)-sn-glycero-3-phosphate + Ethanolamine (R07388, EC 3.1.4.39). Catalysed by ectonucleotide pyrophosphatase/phosphodiesterase family member 2: ENPP2 (118701633); lysophospholipase D: GDPD1 (118694091).
  9-cis-Retinal <=> 9-cis-Retinoic acid. 9-cis-Retinal + Oxygen + H2O <=> 9-cis-Retinoic acid + Hydrogen peroxide (R08384, EC 1.2.3.1). Catalysed by aldehyde oxidase: AOX1.
  9-cis-Retinal <=> 9-cis-Retinoic acid. 9-cis-Retinal + NAD+ + H2O <=> 9-cis-Retinoic acid + NADH + H+ (R08385, EC 1.2.1.36). Catalysed by retinal dehydrogenase: ALDH1A2, ALDH1A3, ALDH1A1.
  N-Acetyl-D-galactosamine <=> N-Acetyl-alpha-D-galactosamine 1-phosphate. N-Acetyl-D-galactosamine + ATP <=> N-Acetyl-alpha-D-galactosamine 1-phosphate + ADP (R08967, EC 2.7.1.157). Catalysed by N-acetylgalactosamine kinase: GALK2 (118690555).
  Links Long-chain acyl-CoA and CoA. Long-chain acyl-CoA + H2O <=> Long-chain fatty acid + CoA (R09450, EC 3.1.2.2). Catalysed by acyl-coenzyme A thioesterase 7: ACOT7; acyl-coenzyme A thioesterase MBLAC2: MBLAC2 (118699718).
  Phosphatidylinositol-3,4,5-trisphosphate <=> 1-Phosphatidyl-1D-myo-inositol 3,4-bisphosphate. Phosphatidylinositol-3,4,5-trisphosphate + H2O <=> 1-Phosphatidyl-1D-myo-inositol 3,4-bisphosphate + Orthophosphate (R09827, EC 3.1.3.36, 3.1.3.86). Catalysed by inositol polyphosphate 5-phosphatase INPP5B/F: INPP5B, OCRL; phosphatidylinositol-3,4,5-trisphosphate 5-phosphatase 1: INPP5D (118690246); phosphatidylinositol-3,4,5-trisphosphate 5-phosphatase 2: INPPL1 (118688327), 118698716; inositol polyphosphate 5-phosphatase INPP5E: INPP5E; synaptojanin: SYNJ2, SYNJ1.
  Leukotriene C4 <=> Leukotriene D4. Leukotriene C4 + H2O <=> Leukotriene D4 + L-Glutamate (R09875, EC 3.4.19.14). Catalysed by gamma-glutamyltranspeptidase / glutathione hydrolase / leukotriene-C4 hydrolase: GGT5, GGT1.
  2,3-Epoxymenaquinone <=> Menaquinol. 2,3-Epoxymenaquinone + Gla protein + H2O <=> Menaquinol + Gla protein precursor + CO2 + Oxygen (R09991, EC 4.1.1.90). Catalysed by vitamin K-dependent gamma-carboxylase: GGCX.
  2,3-Epoxymenaquinone <=> Menaquinone. 2,3-Epoxymenaquinone + Dithiothreitol <=> Menaquinone + Oxidized dithiothreitol + H2O (R09992, EC 1.17.4.4). Catalysed by vitamin-K-epoxide reductase (warfarin-sensitive): VKORC1L1.
  N-Acetylaspartylglutamylglutamate <=> N-Acetylaspartylglutamate. N-Acetylaspartylglutamylglutamate + H2O <=> N-Acetylaspartylglutamate + L-Glutamate (R10688, EC 3.4.17.21). Catalysed by glutamate carboxypeptidase II (folate hydrolase 1): 118685643.
  N-Acetylaspartylglutamate <=> N-Acetyl-L-aspartate. N-Acetylaspartylglutamate + H2O <=> N-Acetyl-L-aspartate + L-Glutamate (R10687, EC 3.4.17.21). Catalysed by glutamate carboxypeptidase II (folate hydrolase 1): 118685643.
  Very-long-chain (3R)-3-hydroxyacyl-CoA <=> Very-long-chain 3-oxoacyl-CoA. Very-long-chain (3R)-3-hydroxyacyl-CoA + NADP+ <=> Very-long-chain 3-oxoacyl-CoA + NADPH + H+ (R10826, EC 1.1.1.330). Catalysed by 17beta-estradiol 17-dehydrogenase / very-long-chain 3-oxoacyl-CoA reductase: HSD17B12.
  Very-long-chain (3R)-3-hydroxyacyl-CoA <=> Very-long-chain trans-2,3-dehydroacyl-CoA. Very-long-chain (3R)-3-hydroxyacyl-CoA <=> Very-long-chain trans-2,3-dehydroacyl-CoA + H2O (R10827, EC 4.2.1.134). Catalysed by very-long-chain (3R)-3-hydroxyacyl-CoA dehydratase: HACD2 (118688637), HACD3 (118690601), HACD4 (118698993), HACD1 (118701573).
  1-Phosphatidyl-1D-myo-inositol 3,5-bisphosphate <=> 1-Phosphatidyl-1D-myo-inositol 5-phosphate. 1-Phosphatidyl-1D-myo-inositol 3,5-bisphosphate + H2O <=> 1-Phosphatidyl-1D-myo-inositol 5-phosphate + Orthophosphate (R10928, EC 3.1.3.95). Catalysed by myotubularin: MTM1; myotubularin-related protein 1/2: MTMR2 (118686577), MTMR1 (118698784); myotubularin-related protein 3/4: MTMR3 (118692839), MTMR4 (118694141); myotubularin-related protein 14: MTMR14 (118691692).
  1-Phosphatidyl-1D-myo-inositol 5-phosphate <=> 1-Phosphatidyl-D-myo-inositol 4,5-bisphosphate. ATP + 1-Phosphatidyl-1D-myo-inositol 5-phosphate <=> ADP + 1-Phosphatidyl-D-myo-inositol 4,5-bisphosphate (R05803, EC 2.7.1.149). Catalysed by 1-phosphatidylinositol-5-phosphate 4-kinase: PIP4K2B (118696649), PIP4K2C (118697264), PIP4K2A (118701600).
  (S)-2-Aminobutanoate <=> 2-Oxobutanoate. (S)-2-Aminobutanoate + 2-Oxoglutarate <=> 2-Oxobutanoate + L-Glutamate (R10991, EC 2.6.1.42). Catalysed by branched-chain amino acid aminotransferase: BCAT1.
  (S)-2-Aminobutanoate <=> 2-Oxobutanoate. L-Alanine + 2-Oxobutanoate <=> Pyruvate + (S)-2-Aminobutanoate (R10992, EC 2.6.1.44). Catalysed by alanine-glyoxylate transaminase / (R)-3-amino-2-methylpropionate-pyruvate transaminase: AGXT2.
  (S)-2-Aminobutanoate <=> gamma-L-Glutamyl-L-2-aminobutyrate. ATP + L-Glutamate + (S)-2-Aminobutanoate <=> ADP + Orthophosphate + gamma-L-Glutamyl-L-2-aminobutyrate (R10993, EC 6.3.2.2). Catalysed by glutamate---cysteine ligase catalytic subunit: GCLC; glutamate---cysteine ligase regulatory subunit: GCLM.
  gamma-L-Glutamyl-L-2-aminobutyrate <=> Ophthalmate. ATP + gamma-L-Glutamyl-L-2-aminobutyrate + Glycine <=> ADP + Orthophosphate + Ophthalmate (R10994, EC 6.3.2.3). Catalysed by glutathione synthase: GSS.
  1-Phosphatidyl-1D-myo-inositol 3,5-bisphosphate <=> 1-Phosphatidyl-1D-myo-inositol 3-phosphate. 1-Phosphatidyl-1D-myo-inositol 3,5-bisphosphate + H2O <=> 1-Phosphatidyl-1D-myo-inositol 3-phosphate + Orthophosphate (R12124, EC 3.1.3.-). Catalysed by phosphatidylinositol 3,5-bisphosphate 5-phosphatase: FIG4 (118684886).
  Polyprenol <=> Dolichol. Dolichol + NADP+ <=> Polyprenol + NADPH + H+ (R12299, EC 1.3.1.94). Catalysed by 3-oxo-5-alpha-steroid 4-dehydrogenase 3 / polyprenol reductase: SRD5A3.
  Dolichol <=> Dolichyl phosphate. CTP + Dolichol <=> CDP + Dolichyl phosphate (R01018, EC 2.7.1.108). Catalysed by dolichol kinase: DOLK (118693339).
  Dolichal <=> ditrans,polycis-Polyprenal. Dolichal + NADP+ <=> ditrans,polycis-Polyprenal + NADPH + H+ (R13444, EC 1.3.1.94). Catalysed by 3-oxo-5-alpha-steroid 4-dehydrogenase 3 / polyprenol reductase: SRD5A3.
  C22972 <=> C22966 + Hexadecanoic acid. C22972 + H2O <=> C22966 + Hexadecanoic acid (R12687, EC 3.-.-.-). Catalysed by GPI inositol-deacylase: PGAP1.
  C22966 <=> C22967. C22966 + H2O <=> C22967 + Unsaturated fatty acid (R13395, EC 3.1.1.-). Catalysed by post-GPI attachment to proteins factor 3: PGAP3.
  Globo-H <=> Globo-A. Globo-H + UDP-N-acetyl-D-galactosamine <=> Globo-A + UDP (R13171, EC 2.4.1.40). Catalysed by histo-blood group ABO system transferase: 118696500.
  Globo-H <=> Globo-B. Globo-H + UDP-D-galactose <=> Globo-B + UDP (R13172, EC 2.4.1.37). Catalysed by histo-blood group ABO system transferase: 118696500.
  (GlcN)1 (Man)3 (EtN)2 (P)2 (protein)1 (Ino-P)1 <=> (GalNAc)1 (GlcN)1 (Man)3 (EtN)2 (P)2 (protein)1 (Ino-P)1. UDP-N-acetyl-D-galactosamine + G13046 <=> UDP + G13350 (R13390). Catalysed by post-GPI attachment to proteins factor 4: PGAP4 (118699380).
  Acyl-[acyl-carrier protein] + Malonyl-[acyl-carrier protein] <=> 3-Oxoacyl-[acyl-carrier protein] + CO2 + Acyl-carrier protein (R02768, EC 2.3.1.179). Catalysed by 3-oxoacyl-[acyl-carrier-protein] synthase II: OXSM.

## Other genes on the map
  CYTB (60253656): ubiquinol-cytochrome c reductase cytochrome b subunit [K00412]
  118700098: ubiquinol-cytochrome c reductase cytochrome c1 subunit [K00413]
  118691748: ubiquinol-cytochrome c reductase core subunit 1 [K00414]
  118692544: ubiquinol-cytochrome c reductase core subunit 2 [K00415]
  118689314: ubiquinol-cytochrome c reductase subunit 6 [K00416]
  118692325: ubiquinol-cytochrome c reductase subunit 8 [K00418]
  118693215: ubiquinol-cytochrome c reductase subunit 9 [K00419]
  SCD5 (118685918): stearoyl-CoA desaturase (Delta-9 desaturase) [K00507; EC 1.14.19.1]
  SCD (118688187): stearoyl-CoA desaturase (Delta-9 desaturase) [K00507; EC 1.14.19.1]
  ST6GAL2 (118686287): beta-galactoside alpha-2,6-sialyltransferase (sialyltransferase 2) [K00779; EC 2.4.3.1]
  ATP4A (118701183): H+/K+-exchanging ATPase subunit alpha [K01542; EC 7.2.2.19]
  ATP4B (118691778): H+/K+-exchanging ATPase subunit beta [K01543; EC 7.2.2.19]
  ATP12A (118700385): non-gastric H+/K+-exchanging ATPase [K01544; EC 7.2.2.19]
  GLCE (118690928): heparosan-N-sulfate-glucuronate 5-epimerase [K01793; EC 5.1.3.17]
  ATP8 (60253641): F-type H+-transporting ATPase subunit 8 [K02125]
  ATP6 (60253633): F-type H+-transporting ATPase subunit a [K02126]
  ATP5PB (118696414): F-type H+-transporting ATPase subunit b [K02127]
  ATP5MC3 (118688975): F-type H+-transporting ATPase subunit c [K02128]
  ATP5MC1 (118696778): F-type H+-transporting ATPase subunit c [K02128]
  ATP5ME (118699826): F-type H+-transporting ATPase subunit e [K02129]
  ATP5MF (118692530): F-type H+-transporting ATPase subunit f [K02130]
  ATP5F1A (118699448): F-type H+-transporting ATPase subunit alpha [K02132]
  118701527: F-type H+-transporting ATPase subunit alpha [K02132]
  ATP5F1B (118697311): F-type H+-transporting ATPase subunit beta [K02133; EC 7.1.2.2]
  ATP5F1D (118697173): F-type H+-transporting ATPase subunit delta [K02134]
  ATP5F1C (118698059): F-type H+-transporting ATPase subunit gamma [K02136]
  ATP5PO (118693304): F-type H+-transporting ATPase subunit O [K02137]
  ATP5PD (118693670): F-type H+-transporting ATPase subunit d [K02138]
  ATP5MG (118695729): F-type H+-transporting ATPase subunit g [K02140]
  ATP6V1H (118701687): V-type H+-transporting ATPase subunit H [K02144]
  ATP6V0D1 (118691224): V-type H+-transporting ATPase subunit d [K02146]
  ATP6V0D2 (118701812): V-type H+-transporting ATPase subunit d [K02146]
  ATP6V1B2 (118695224): V-type H+-transporting ATPase subunit B [K02147]
  ATP6V1C2 (118684806): V-type H+-transporting ATPase subunit C [K02148]
  ATP6V1C1 (118699229): V-type H+-transporting ATPase subunit C [K02148]
  ATP6V1D (118687031): V-type H+-transporting ATPase subunit D [K02149]
  ATP6V1E1 (118698218): V-type H+-transporting ATPase subunit E [K02150]
  ATP6V1G3 (118689637): V-type H+-transporting ATPase subunit G [K02152]
  ATP6V1G1 (118693474): V-type H+-transporting ATPase subunit G [K02152]
  118688297: V-type H+-transporting ATPase subunit e [K02153]
  ATP6V0E1 (118691931): V-type H+-transporting ATPase subunit e [K02153]
  TCIRG1 (118687648): V-type H+-transporting ATPase subunit a [K02154]
  ATP6V0A2 (118692951): V-type H+-transporting ATPase subunit a [K02154]
  ATP6V0A1 (118696819): V-type H+-transporting ATPase subunit a [K02154]
  ATP6V0A4 (118697898): V-type H+-transporting ATPase subunit a [K02154]
  ATP6V0C (118692454): V-type H+-transporting ATPase 16kDa proteolipid subunit [K02155]
  COX1 (60253647): cytochrome c oxidase subunit 1 [K02256; EC 7.1.1.9]
  118693510: cytochrome c oxidase assembly protein subunit 17 [K02260]
  COX3 (60253634): cytochrome c oxidase subunit 3 [K02262]
  118691350: cytochrome c oxidase subunit 4 [K02263]
  118690938: cytochrome c oxidase subunit 5a [K02264]
  118695162: cytochrome c oxidase subunit 5b [K02265]
  118692965: cytochrome c oxidase subunit 6a [K02266]
  118701389: cytochrome c oxidase subunit 6b [K02267]
  118684268: cytochrome c oxidase subunit 6c [K02268]
  118698891: cytochrome c oxidase subunit 7b [K02271]
  118699846: cytochrome c oxidase subunit 7c [K02272]
  NDST2 (118688147): heparan sulfate N-deacetylase/N-sulfotransferase NDST2 [K02577; EC 3.5.1.-, 2.8.2.8]
  118686043: heparan sulfate N-deacetylase/N-sulfotransferase NDST3 [K02578; EC 3.5.1.-, 2.8.2.8]
  ATP6V0B (118689679): V-type H+-transporting ATPase 21kDa proteolipid subunit [K03661]
  NDUFS4 (118699516): NADH dehydrogenase (ubiquinone) Fe-S protein 4 [K03937]
  NDUFS5 (118695515): NADH dehydrogenase (ubiquinone) Fe-S protein 5 [K03938]
  NDUFS6 (118701753): NADH dehydrogenase (ubiquinone) Fe-S protein 6 [K03939]
  NDUFV3 (118690886): NADH dehydrogenase (ubiquinone) flavoprotein 3 [K03944]
  NDUFA2 (118692275): NADH dehydrogenase (ubiquinone) 1 alpha subcomplex subunit 2 [K03946]
  NDUFA5 (118697607): NADH dehydrogenase (ubiquinone) 1 alpha subcomplex subunit 5 [K03949]
  NDUFA8 (118693497): NADH dehydrogenase (ubiquinone) 1 alpha subcomplex subunit 8 [K03952]
  NDUFA9 (118700452): NADH dehydrogenase (ubiquinone) 1 alpha subcomplex subunit 9 [K03953]
  NDUFAB1 (118692778): NADH dehydrogenase (ubiquinone) 1 alpha/beta subcomplex 1, acyl-carrier protein [K03955]
  NDUFB2 (118700522): NADH dehydrogenase (ubiquinone) 1 beta subcomplex subunit 2 [K03958]
  NDUFB3 (118688623): NADH dehydrogenase (ubiquinone) 1 beta subcomplex subunit 3 [K03959]
  NDUFB5 (118690355): NADH dehydrogenase (ubiquinone) 1 beta subcomplex subunit 5 [K03961]
  NDUFB8 (118688478): NADH dehydrogenase (ubiquinone) 1 beta subcomplex subunit 8 [K03964]
  NDUFB10 (118692814): NADH dehydrogenase (ubiquinone) 1 beta subcomplex subunit 10 [K03966]
  NDUFC1 (118700271): NADH dehydrogenase (ubiquinone) 1 subunit C1 [K03967]
  PIGS (118694127): GPI-anchor transamidase subunit S [K05291]
  PIGT (118694665): GPI-anchor transamidase subunit T [K05292]
  PIGU (118694736): GPI-anchor transamidase subunit U [K05293]
  118701380: cytochrome c [K08738]
  CHST8 (118691062): carbohydrate 4-sulfotransferase 8 [K09672; EC 2.8.2.-]
  B3GAT2 (118685258): galactosylgalactosylxylosylprotein 3-beta-glucuronosyltransferase 2 [K10157; EC 2.4.1.135]
  NDUFA12 (118697803): NADH dehydrogenase (ubiquinone) 1 alpha subcomplex subunit 12 [K11352]
  NDUFA13 (118697152): NADH dehydrogenase (ubiquinone) 1 alpha subcomplex subunit 13 [K11353]
  PFKFB2 (118696222): 6-phosphofructo-2-kinase / fructose-2,6-biphosphatase 2 [K19029; EC 2.7.1.105, 3.1.3.46]
  118691540: 6-phosphofructo-2-kinase / fructose-2,6-biphosphatase 4 [K19030; EC 2.7.1.105, 3.1.3.46]

The pathway described above: Metabolic pathways - Molothrus ater (brown-headed cowbird)
KEGG pathway mate01100

## Modules complete in this genome
  Serine biosynthesis, glycerate-3P => serine (M00020)
  GABA (gamma-Aminobutyrate) shunt (M00027)
  Thyroid hormone biosynthesis, tyrosine => triiodothyronine/thyroxine (M00043)
  C10-C20 isoprenoid biosynthesis, non-plant eukaryotes (M00367)
  Ubiquinone biosynthesis, eukaryotes, 4-hydroxybenzoate + polyprenyl-PP => ubiquinone (M00128)
  Adenine ribonucleotide biosynthesis, IMP => ADP,ATP (M00049)
  Inositol phosphate metabolism, PI=> PIP2 => Ins(1,4,5)P3 => Ins(1,3,4,5)P4 (M00130)
  Inositol phosphate metabolism, Ins(1,3,4)P3 => phytate (M00132)
  Polyamine biosynthesis, arginine => ornithine => putrescine (M00134)
  Lysine degradation, lysine => saccharopine => acetoacetyl-CoA (M00032)
  Deoxyribonucleotide biosynthesis, ADP/GDP/CDP/UDP => dATP/dGTP/dCTP/dUTP (M00053)
  Leucine degradation, leucine => acetoacetate + acetyl-CoA (M00036)
  beta-Oxidation, acyl-CoA synthesis (M00086)
  Lactosylceramide biosynthesis (M00066)
  Glycosaminoglycan biosynthesis, chondroitin sulfate backbone (M00058)
  Glycosaminoglycan biosynthesis, heparan sulfate backbone (M00059)
  Melatonin biosynthesis, animals, tryptophan => serotonin => melatonin (M00037)
  Tryptophan metabolism, tryptophan => kynurenine => 2-aminomuconate (M00038)
  Catecholamine biosynthesis, tyrosine => dopamine => noradrenaline => adrenaline (M00042)
  Creatine pathway (M00047)
  Citrate cycle, first carbon oxidation, oxaloacetate => 2-oxoglutarate (M00010)
  Gluconeogenesis, oxaloacetate => fructose-6P (M00003)
  PRPP biosynthesis, ribose-5P => PRPP (M00005)
  Pentose phosphate pathway, oxidative phase, glucose-6P => ribulose-5P (M00006)
  Glutathione biosynthesis, glutamate => glutathione (M00118)
  Fatty acid elongation in endoplasmic reticulum (M00415)
  Pentose phosphate pathway, non-oxidative phase, fructose-6P => ribose-5P (M00007)
  Proline biosynthesis, glutamate => proline (M00015)
  Acylglycerol degradation (M00098)
  Sphingosine biosynthesis (M00099)
  Sphingosine degradation (M00100)
  Cytochrome bc1 complex respiratory unit (M00151)
  UDP-Glc biosynthesis, Glc => UDP-Glc (M00549)
  Betaine biosynthesis, choline => betaine (M00555)
  Sulfoglycolipids biosynthesis, ceramide/1-alkyl-2-acylglycerol => sulfatide/seminolipid (M00067)
  Glycosphingolipid biosynthesis, lacto-series, LacCer => Lc4Cer (M00070)
  Glycosphingolipid biosynthesis, neolacto-series, LacCer => nLc4Cer (M00071)
  N-glycosylation by oligosaccharyltransferase (M00072)
  N-glycan biosynthesis, complex type (M00075)
  V-type ATPase, eukaryotes (M00160)
  Heparan sulfate degradation (M00078)
  Fatty acid biosynthesis, initiation (M00082)
  Fatty acid biosynthesis, elongation (M00083)
  Pyruvate oxidation, pyruvate => acetyl-CoA (M00307)
  Fatty acid elongation in mitochondria (M00085)
  beta-Oxidation (M00087)
  Triacylglycerol biosynthesis (M00089)
  Phosphatidylcholine (PC) biosynthesis, choline => PC (M00090)
  Phosphatidylethanolamine (PE) biosynthesis, ethanolamine => PE (M00092)
  Ceramide biosynthesis (M00094)
  Heme biosynthesis, animals and fungi, glycine => heme (M00868)
  Glycogen biosynthesis, glucose-1P => glycogen/starch (M00854)
  Lipoic acid biosynthesis, eukaryotes, octanoyl-ACP => dihydrolipoyl-H (M00882)
  Lipoic acid biosynthesis, animals and bacteria, octanoyl-ACP => dihydrolipoyl-H => dihydrolipoyl-E2 (M00883)
  UDP-GlcNAc biosynthesis, eukaryotes, Fru-6P => UDP-GlcNAc (M00892)
  beta-Oxidation, peroxisome, tri/dihydroxycholestanoyl-CoA => choloyl/chenodeoxycholoyl-CoA (M00862)
  CMP-Neu5Ac/Neu5Gc biosynthesis, animals, UDP-GlcNAc => CMP-Neu5Ac => CMP-Neu5Gc (M00955)
  Betaine metabolism, animals, betaine => glycine (M00974)
  GDP-L-Fuc biosynthesis, GDP-Man => GDP-L-Fuc (M01016)
  GPI-anchor remodeling (M00983)
  GDP-Man biosynthesis, Man => GDP-Man (M01015)
  GDP-Man biosynthesis, Fru-6P => GDP-Man (M01000)
  C19-Steroid hormone biosynthesis, pregnenolone => testosterone => dihydrotestosterone (M00976)
